One subsystem of 2702.334 (emmamglass/bacterialvaginosis_interactions), a genome-scale metabolic model of Gardnerella vaginalis: 3 reactions and 3 genes.
The model file names no subsystems; reactions are grouped by the subsystem or pathway that their identifiers have in BiGG, VMH, KEGG or MetaCyc, so a group may be only a fragment of its pathway.
Identifiers like emt:CPZ25_004365 are KEGG genes, often of other species, which seem to stand in for this genome's matching genes.

reaction | equation | compartment | EC | gene rule | PMID
5,10-methylenetetrahydromethanopterin:glycine hydroxymethyltransferase | H4MPT + L-Serine ⇌ 5,10-Methylenetetrahydromethanopterin + H2O + Glycine | cytosol | 2.1.2.-, 2.1.2.1 | emt:CPZ25_004365 | -
Fructose-Bisphosphate Aldolase, Putative | Glycerone-phosphate + Glyceraldehyde3-phosphate ⇌ D-fructose-1,6-bisphosphate | cytosol | 4.1.2.13 | gva:HMPREF0424_0114 | -
carbon-monoxide,water:ferredoxin oxidoreductase | Reducedferredoxin + CO2 + 3 H+ ⇌ CO + Oxidizedferredoxin + H2O | cytosol | 1.2.7.4 | cthm:CFE_0172 | -

Genes: emt:CPZ25_004365, gva:HMPREF0424_0114, cthm:CFE_0172

Subsystem: Methane metabolism